RNA degradation - Rickettsia rickettsii Arizona
KEGG pathway rra03018
Organism: Rickettsia rickettsii Arizona (Prokaryotes > Bacteria > Alphaproteobacteria > Rickettsia)
The steps and any description are KEGG's general ones. This genome's genes are matched to them by orthology.
Class: Genetic Information Processing > Folding, sorting and degradation

Genes
  RPO_01815: RNA pyrophosphohydrolase [K08311; EC 3.6.1.-]
  RPO_01930: ribonuclease E [K08300; EC 3.1.26.12]
  RPO_03745: polynucleotide phosphorylase/polyadenylase [K00962; EC 2.7.7.8]
  rho (RPO_03930): transcription termination factor Rho [K03628]
  RPO_03465: metal-dependent hydrolase [K12574; EC 3.1.-.-]
  dnaK (RPO_01330): molecular chaperone DnaK [K04043]
  groEL (RPO_05385): chaperonin GroEL [K04077; EC 5.6.1.7]
  RPO_00105: poly(A) polymerase [K00970; EC 2.7.7.19]
